A KEGG organism pathway
Organism: Marinobacter nauticus VT8 (Prokaryotes > Bacteria > other Gammaproteobacteria > Marinobacter)
The steps and any description are KEGG's general ones. This genome's genes are matched to them by orthology.

Reaction sequence 1 (genes listed for only part of it):
(1) Sulfur-carrier protein => Adenylyl-[sulfur-carrier protein]. Reaction R07459. No gene is listed for this step.
(2) Adenylyl-[sulfur-carrier protein] => Thiocarboxy-[sulfur-carrier protein]. [Enzyme]-S-sulfanylcysteine + Adenylyl-[sulfur-carrier protein] + Reduced acceptor <=> AMP + Thiocarboxy-[sulfur-carrier protein] + [Enzyme]-cysteine + Acceptor (R07461, EC 2.8.1.4). Catalysed by tRNA uracil 4-sulfurtransferase: Maqu_3649.
(3) New starting compound: L-Tyrosine => Iminoglycine. Reaction R10246. No gene is listed for this step.
(4) 1-Deoxy-D-xylulose 5-phosphate + Iminoglycine + Thiocarboxy-[sulfur-carrier protein] => 2-[(2R,5Z)-2-Carboxy-4-methylthiazol-5(2H)-ylidene]ethyl phosphate. 1-Deoxy-D-xylulose 5-phosphate + Iminoglycine + Thiocarboxy-[sulfur-carrier protein] <=> 2-[(2R,5Z)-2-Carboxy-4-methylthiazol-5(2H)-ylidene]ethyl phosphate + Sulfur-carrier protein + 2 H2O (R10247, EC 2.8.1.10). Catalysed by thiazole synthase: Maqu_3503.
(5) 2-[(2R,5Z)-2-Carboxy-4-methylthiazol-5(2H)-ylidene]ethyl phosphate => 2-(2-Carboxy-4-methylthiazol-5-yl)ethyl phosphate. Reaction R09977. No gene is listed for this step.
(6) New starting compound: Aminoimidazole ribotide => 4-Amino-2-methyl-5-(phosphooxymethyl)pyrimidine. Aminoimidazole ribotide + S-Adenosyl-L-methionine <=> 4-Amino-2-methyl-5-(phosphooxymethyl)pyrimidine + 5'-Deoxyadenosine + L-Methionine + Formate + CO (R03472, EC 4.1.99.17). Catalysed by phosphomethylpyrimidine synthase: Maqu_0803.
(7) 4-Amino-2-methyl-5-(phosphooxymethyl)pyrimidine => 4-Amino-5-hydroxymethyl-2-methylpyrimidine diphosphate. ATP + 4-Amino-2-methyl-5-(phosphooxymethyl)pyrimidine <=> ADP + 4-Amino-5-hydroxymethyl-2-methylpyrimidine diphosphate (R04509, EC 2.7.4.7). Catalysed by hydroxymethylpyrimidine/phosphomethylpyrimidine kinase: Maqu_0688.
(8) 4-Amino-5-hydroxymethyl-2-methylpyrimidine diphosphate + 2-(2-Carboxy-4-methylthiazol-5-yl)ethyl phosphate => Thiamin monophosphate. 4-Amino-5-hydroxymethyl-2-methylpyrimidine diphosphate + 2-(2-Carboxy-4-methylthiazol-5-yl)ethyl phosphate <=> Thiamin monophosphate + Diphosphate + CO2 (R10712, EC 2.5.1.3). Catalysed by thiamine-phosphate pyrophosphorylase: Maqu_0687.
(9) Thiamin monophosphate => Thiamin diphosphate. ATP + Thiamin monophosphate <=> ADP + Thiamin diphosphate (R00617, EC 2.7.4.16). Catalysed by thiamine-monophosphate kinase: Maqu_0847.

Reaction sequence 2 (genes listed for only part of it):
(1) 5-(2-Hydroxyethyl)-4-methylthiazole => 4-Methyl-5-(2-phosphooxyethyl)thiazole. Reaction R04448. No gene is listed for this step.
(2) New starting compound: 4-Amino-5-hydroxymethyl-2-methylpyrimidine => 4-Amino-2-methyl-5-(phosphooxymethyl)pyrimidine. ATP + 4-Amino-5-hydroxymethyl-2-methylpyrimidine <=> ADP + 4-Amino-2-methyl-5-(phosphooxymethyl)pyrimidine (R03471, EC 2.7.1.49). Catalysed by hydroxymethylpyrimidine/phosphomethylpyrimidine kinase: Maqu_0688.
(3) 4-Amino-2-methyl-5-(phosphooxymethyl)pyrimidine => 4-Amino-5-hydroxymethyl-2-methylpyrimidine diphosphate. Reaction R04509 (Maqu_0688), as in step 7 of reaction sequence 1.
(4) 4-Amino-5-hydroxymethyl-2-methylpyrimidine diphosphate + 4-Methyl-5-(2-phosphooxyethyl)thiazole => Thiamin monophosphate. 4-Amino-5-hydroxymethyl-2-methylpyrimidine diphosphate + 4-Methyl-5-(2-phosphooxyethyl)thiazole <=> Diphosphate + Thiamin monophosphate (R03223, EC 2.5.1.3). Catalysed by thiamine-phosphate pyrophosphorylase: Maqu_0687.

Further reactions:
Thiamin monophosphate => Thiamine. Thiamin monophosphate + H2O <=> Thiamine + Orthophosphate (R02135, EC 3.1.3.100). Catalysed by ribosome biogenesis GTPase / thiamine phosphate phosphatase: Maqu_2777.
Thiamin diphosphate => Thiamin monophosphate. Thiamin diphosphate + H2O <=> Thiamin monophosphate + Orthophosphate (R00615, EC 3.6.1.-). Catalysed by ribosome biogenesis GTPase / thiamine phosphate phosphatase: Maqu_2777.
Thiamin diphosphate => Thiamin triphosphate. Thiamin diphosphate + ADP <=> Thiamin triphosphate + AMP (R11319, EC 2.7.4.3). Catalysed by adenylate kinase: Maqu_2232.
D-Glyceraldehyde 3-phosphate + Pyruvate => 1-Deoxy-D-xylulose 5-phosphate. Pyruvate + D-Glyceraldehyde 3-phosphate <=> 1-Deoxy-D-xylulose 5-phosphate + CO2 (R05636, EC 2.2.1.7). Catalysed by 1-deoxy-D-xylulose-5-phosphate synthase: Maqu_2438.
[Enzyme]-cysteine + L-Cysteine => [Enzyme]-S-sulfanylcysteine. [Enzyme]-cysteine + L-Cysteine <=> [Enzyme]-S-sulfanylcysteine + L-Alanine (R07460, EC 2.8.1.7). Catalysed by cysteine desulfurase: Maqu_1122.

This pathway is Thiamine metabolism - Marinobacter nauticus VT8.
KEGG pathway maq00730
Class: Metabolism > Metabolism of cofactors and vitamins
